1624.0 (lanl/friendlyNets): genome-scale metabolic model of Ligilactobacillus salivarius
File 1624.0.xml in the GitHub repository lanl/friendlyNets.

The model has 863 reactions, 849 metabolites and 533 genes. Metabolites by compartment: cytosol 774, extracellular space 75.
The model file names no subsystems; reactions are grouped by the subsystem or pathway that their identifiers have in BiGG, VMH, KEGG or MetaCyc, so a group may be only a fragment of its pathway.

Subsystems (reactions, genes):
- Reactions with no subsystem: 189, 170
- Transport: 83, 80
- Exchange and demand reactions: 78, 0
- Purine metabolism: 56, 39
- Pyrimidine metabolism: 54, 29
- Fatty acid biosynthesis: 33, 10
- Cysteine and methionine metabolism: 16, 15
- Glycine, serine and threonine metabolism: 16, 17
- Porphyrin and chlorophyll metabolism: 15, 1
- Glycolysis / Gluconeogenesis: 14, 21
- Alanine, aspartate and glutamate metabolism: 14, 20
- Galactose metabolism: 14, 22
- Amino sugar and nucleotide sugar metabolism: 13, 12
- Arginine and proline metabolism: 12, 12
- Lysine biosynthesis: 12, 7
- Pantothenate and CoA biosynthesis: 11, 6
- Nicotinate and nicotinamide metabolism: 11, 6
- Ubiquinone and other terpenoid-quinone biosynthesis: 11, 6
- Fructose and mannose metabolism: 10, 9
- Terpenoid backbone biosynthesis: 10, 6
- Pentose phosphate pathway: 10, 13
- Peptidoglycan biosynthesis: 8, 5
- One carbon pool by folate: 8, 6
- biotin biosynthesis I: 7, 4
- Streptomycin biosynthesis: 6, 7
- Pentose and glucuronate interconversions: 6, 9
- Glycerophospholipid metabolism: 6, 4
- Pyruvate metabolism: 5, 7
- Starch and sucrose metabolism: 5, 7
- Folate biosynthesis: 5, 4
- Phenylalanine, tyrosine and tryptophan biosynthesis: 5, 2
- Vitamin B6 metabolism: 5, 3
- Valine, leucine and isoleucine biosynthesis: 5, 1
- Phenylalanine metabolism: 4, 10
- Valine, leucine and isoleucine degradation: 4, 2
- Thiamine metabolism: 4, 3
- Methane metabolism: 3, 3
- Glycerolipid metabolism: 3, 5
- Citrate cycle (TCA cycle): 3, 2
- Glyoxylate and dicarboxylate metabolism: 3, 2
- Carbon fixation in photosynthetic organisms: 3, 4
- D-Alanine metabolism: 3, 4
- Propanoate metabolism: 3, 5
- Biotin metabolism: 3, 1
- D-Glutamine and D-glutamate metabolism: 3, 3
- superpathway of chorismate metabolism: 3, 0
- ubiquinol-8 biosynthesis (eukaryotic): 3, 0
- superpathway of branched chain amino acid biosynthesis: 3, 0
- mevalonate pathway III (archaea): 3, 0
- Glutathione metabolism: 2, 3
- Benzoate degradation: 2, 2
- glycerol-3-phosphate to cytochrome bo oxidase electron transfer: 2, 1
- Taurine and hypotaurine metabolism: 2, 3
- Inositol phosphate metabolism: 2, 1
- Fatty Acid Degradation: 2, 1
- Riboflavin metabolism: 2, 1
- Aminobenzoate degradation: 2, 2
- Lipoic acid metabolism: 2, 1
- Lipopolysaccharide biosynthesis: 2, 3
- Tryptophan metabolism: 2, 1
- L-methionine biosynthesis I: 2, 0
- S-adenosyl-L-methionine cycle I: 1, 1
- (aminomethyl)phosphonate degradation: 1, 1
- 2-deoxy-D-glucose 6-phosphate degradation: 1, 1
- poly(ribitol phosphate) wall teichoic acid biosynthesis I (B. subtilis): 1, 1
- ketogluconate metabolism: 1, 1
- L-lysine biosynthesis I: 1, 1
- glycerol degradation I: 1, 3
- Synthesis and degradation of ketone bodies: 1, 1
- Aminoacyl-tRNA biosynthesis: 1, 1
- rubber biosynthesis: 1, 1
- glycerol degradation V: 1, 4
- heterolactic fermentation: 1, 1
- ATP biosynthesis: 1, 8
- superpathway of methylglyoxal degradation: 1, 2
- aerobic respiration I (cytochrome c): 1, 3
- Sulfur metabolism: 1, 2
- enterobacterial common antigen biosynthesis: 1, 1
- phenylmercury acetate degradation: 1, 1
- Fatty acid elongation: 1, 1
- L-methionine salvage from L-homocysteine: 1, 1
- Styrene degradation: 1, 1
- 9-decynoate biosynthesis: 1, 2
- sedoheptulose bisphosphate bypass: 1, 1
- pentose phosphate pathway (oxidative branch) I: 1, 1
- superpathway of fucose and rhamnose degradation: 1, 1
- Butanoate metabolism: 1, 1
- pyruvate fermentation to acetate and lactate I: 1, 4
- glycogen degradation I: 1, 1
- Nitrogen metabolism: 1, 0
- Lysine degradation: 1, 0
- L-lysine degradation VII: 1, 0
- trehalose biosynthesis I: 1, 0
- pyridoxal 5'-phosphate biosynthesis II: 1, 0
- mixed acid fermentation: 1, 0
- L-cysteine degradation II: 1, 0

Biomass reaction biomass: 0.00719528 Siroheme + 0.00719528 Calomide + 0.0544956 L-Tryptophan + 0.00309563 glycerol teichoic acid (n=45), linked, unsubstituted + 0.0251172 Phosphatidylglycerol dioctadecanoyl + 0.00719528 Sulfate + 0.00309563 Stearoyllipoteichoic acid (n=24), linked, glucose substituted + 0.0251172 phosphatidylethanolamine dioctadecanoyl + 0.00719528 Fe2+ + 0.00719528 Heme + 0.0251172 Stearoylcardiolipin (B. subtilis) + 0.00309563 glycerol teichoic acid (n=45), linked, D-ala substituted + 0.00309563 tcam + 0.00719528 Ca2+ + 0.00719528 GSH + 0.00719528 5-Methyltetrahydrofolate + 0.00309563 glycerol teichoic acid (n=45), linked, glucose substituted + 0.0116907 dGTP + 0.00719528 S-Adenosyl-L-methionine + 0.409331 Glycine + 0.176189 L-Phenylalanine + RNA transcription + Protein biosynthesis + 0.161028 L-Proline + 0.00719528 Mn2+ + 0.00719528 Tetrahydrofolate + 0.00719528 FAD + 0.0151845 TTP + 0.0424026 GTP + 0.11104 L-Tyrosine + 0.186842 L-Threonine + 0.00309563 Stearoyllipoteichoic acid (n=24), linked, unsubstituted + 0.267561 L-Alanine + 0.0261242 CTP + 0.261005 L-Glutamine + 41.2914 ATP + 0.00719528 NADP + 0.056954 L-Cysteine + 0.00719528 BIOT + 0.193398 L-Arginine + 0.00719528 Putrescine + 0.34746 L-Leucine + 0.00719528 UDP-N-acetylglucosamine + 0.00719528 CoA + 0.00719528 ACP + 0.00719528 Spermidine + 0.00309563 Stearoyllipoteichoic acid (n=24), linked, N-acetyl-D-glucosamine + 0.148326 L-Aspartate + 0.00719528 TPP + 0.00719528 Mg + 0.00309563 Bactoprenyl diphosphate + 0.00719528 NAD + DNA replication + 0.261005 L-Glutamate + 0.00309563 Peptidoglycan polymer (n subunits) + 0.0151845 dATP + 0.00719528 FMN + 0.00719528 K+ + 0.216753 L-Serine + 0.00719528 Zn2+ + 0.00719528 Menaquinone 8 + 0.307716 L-Valine + 0.148326 L-Asparagine + 41.257 H+ + 0.00309563 Stearoyllipoteichoic acid (n=24), linked, D-alanine substituted + 0.0819482 L-Histidine + 0.113498 L-Methionine + 0.00719528 Cl- + 0.0116907 dCTP + 0.00719528 Riboflavin + 0.270429 L-Isoleucine + 0.0282247 UTP + 0.00719528 fe3 + 0.323695 L-Lysine + 0.00719528 10-Formyltetrahydrofolate + 0.00719528 Ubiquinone-8 + 0.00719528 Co2+ + 0.00719528 Cu2+ + 0.00719528 Pyridoxal phosphate + 0.00719528 2-Demethylmenaquinone 8 => 0.00719528 Cobinamide + 0.00719528 Dimethylbenzimidazole + Biomass + 41.2498 Phosphate + 0.00719528 apo-ACP + 41.257 ADP + 0.0123825 Peptidoglycan polymer (n-1 subunits) + 45.354 H2O + 0.184897 PPi